One subsystem of Results_151015_negative_control_0.25_iMM904_NADcorrected_1127_FTHFLm (tlawrence3/Tasmanian-Devil), a genome-scale metabolic model of Saccharomyces cerevisiae S288C: 7 reactions and 10 genes.
The model file names no subsystems; reactions are grouped by the subsystem or pathway that their identifiers have in BiGG, VMH, KEGG or MetaCyc, so a group may be only a fragment of its pathway.

reaction | equation | compartment | EC | gene rule | PMID
3 Methyl 2 oxobutanoate decarboxylase | 3 Methyl 2 oxobutanoate + H => 2_methylpropanal + CO2 | cytosol | 4.1.1.72 | PDC5 or PDC1 or (PDC6 and PDC6) | -
Aldehyde dehydrogenase  isobutyl alcohol  NAD | 2_methylpropanal + H + Nicotinamide adenine dinucleotide reduced => isobutyl_alcohol + NAD+ | cytosol | 1.1.1.1 | ADH4 or ADH5 or SFA1 or ADH1 or ADH2 | -
3 Methyl 2 oxopentanoate decarboxylase | S 3 Methyl 2 oxopentanoate + H => 2_methylbutyraldehyde + CO2 | cytosol | 4.1.1.72 | PDC1 or THI3 or PDC5 or PDC6 or ARO10 | -
Aldehyde dehydrogenase  2 methylbutanol  NAD | 2_methylbutyraldehyde + H + Nicotinamide adenine dinucleotide reduced => 2 methyl 1 butanol + NAD+ | cytosol | 1.1.1.1, 1.1.1.2 | ADH5 or ADH2 or SFA1 or ADH4 or ADH1 | -
Aldehyde dehydrogenase  isoamyl alcohol  NAD | 3_Methylbutanal + H + Nicotinamide adenine dinucleotide reduced => Isoamyl_alcohol + NAD+ | cytosol | 1.1.1.1, 1.1.1.265 | SFA1 or ADH4 or ADH2 or ADH1 or ADH5 | -
Aldehyde dehydrogenase  2 phenylethanol  NAD | H + Nicotinamide adenine dinucleotide reduced + Phenylacetaldehyde => 2_phenylethanol + NAD+ | cytosol | 1.1.1.1, 1.1.1.90 | ADH4 or ADH2 or SFA1 or ADH1 or ADH5 | -
Aldehyde dehydrogenase  tryptophol  NAD | H + Indole 3 acetaldehyde + Nicotinamide adenine dinucleotide reduced => Indole 3 ethanol + NAD+ | cytosol | 1.1.1.190 | ADH4 or SFA1 or ADH2 or ADH5 or ADH1 | -

Subsystem: Complex Alcohol Metabolism